One subsystem of Bacteroides_plebeius_DSM_17135_SEED_model (LuisSoares/MMinte), a genome-scale metabolic model of Phocaeicola plebeius DSM 17135: 27 reactions and 14 genes.
The model file names no subsystems; reactions are grouped by the subsystem or pathway that their identifiers have in BiGG, VMH, KEGG or MetaCyc, so a group may be only a fragment of its pathway.

1. Dodecanoyl acyl carrier protein malonyl CoA C acyltransferasedecarboxylating oxoacyl and enoyl reducing, EC 1.3.1.9, 2.3.1.86
   NADH + 2 H+ + (2E)-Dodecenoyl-[acp] → NAD + Dodecanoyl-ACP  (cytosol_0)
   Genes: fig|484018.6.peg.2790

2. dodecanoyl acyl carrier protein malonyl acyl carrier protein C acyltransferase decarboxylating, EC 2.3.1.179, 2.3.1.180, 2.3.1.41
   Dodecanoyl-ACP + Malonyl-acyl-carrierprotein- → CO2 + 3-oxotetradecanoyl-acp + ACP  (cytosol_0)
   Genes: (fig|484018.6.peg.1148 and fig|484018.6.peg.1549) or fig|484018.6.peg.377 or fig|484018.6.peg.1564

3. 3R 3 Hydroxytetradecanoyl acyl carrier protein NADP oxidoreductase, EC 1.1.1.100, 2.3.1.85, 2.3.1.86
   NADP + HMA ⇌ NADPH + 3-oxotetradecanoyl-acp  (cytosol_0)
   Genes: fig|484018.6.peg.139 or fig|484018.6.peg.383

4. Acyl carrier protein acetyltransferase
   CoA + H+ + hexadecanoyl-acp ⇌ Palmitoyl-CoA + ACP  (cytosol_0)
   Genes: fig|484018.6.peg.2613

5. Malonyl CoA acyl carrier protein S malonyltransferase, EC 2.3.1.39, 2.3.1.85, 2.3.1.86
   H+ + Malonyl-CoA + ACP ⇌ CoA + Malonyl-acyl-carrierprotein-  (cytosol_0)
   Genes: fig|484018.6.peg.2613

6. butyryl acyl carrier protein malonyl acyl carrier protein C acyltransferase decarboxylating, EC 2.3.1.179, 2.3.1.180, 2.3.1.41
   Butyryl-ACP + Malonyl-acyl-carrierprotein- → CO2 + 3-Oxohexanoyl-[acp] + ACP  (cytosol_0)
   Genes: (fig|484018.6.peg.1148 and fig|484018.6.peg.1549) or fig|484018.6.peg.377 or fig|484018.6.peg.1564

7. (3R)-3-Hydroxyhexanoyl-[acyl-carrier-protein]:NADP+ oxidoreductase, EC 1.1.1.100, 2.3.1.85, 2.3.1.86
   NADP + D-3-Hydroxyhexanoyl-[acp] ⇌ NADPH + 3-Oxohexanoyl-[acp]  (cytosol_0)
   Genes: fig|484018.6.peg.139 or fig|484018.6.peg.383

8. acetyl-CoA:[acyl-carrier-protein] S-acetyltransferase, EC 2.3.1.179, 2.3.1.180, 2.3.1.38
   Acetyl-CoA + ACP ⇌ CoA + Acetyl-ACP  (cytosol_0)
   Genes: fig|484018.6.peg.1148 and fig|484018.6.peg.1549

9. Acyl acyl carrier protein malonyl acyl carrier protein C acyltransferase decarboxylating, EC 2.3.1.179, 2.3.1.180, 2.3.1.41
   Malonyl-acyl-carrierprotein- + Acetyl-ACP → CO2 + Acetoacetyl-ACP + ACP  (cytosol_0)
   Genes: (fig|484018.6.peg.1148 and fig|484018.6.peg.1549) or fig|484018.6.peg.377 or fig|484018.6.peg.1564

10. (3R)-3-Hydroxybutanoyl-[acyl-carrier protein]:NADP+ oxidoreductase, EC 1.1.1.100, 2.3.1.85, 2.3.1.86
   NADP + (R)-3-Hydroxybutanoyl-[acyl-carrier protein] ⇌ NADPH + Acetoacetyl-ACP  (cytosol_0)
   Genes: fig|484018.6.peg.139 or fig|484018.6.peg.383

11. hexanoyl acyl carrier protein malonyl acyl carrier protein C acyltransferase decarboxylating, EC 2.3.1.179, 2.3.1.180, 2.3.1.41
   H+ + Hexanoyl-ACP + Malonyl-acyl-carrierprotein- → CO2 + 3-oxooctanoyl-acp + ACP  (cytosol_0)
   Genes: (fig|484018.6.peg.1148 and fig|484018.6.peg.1549) or fig|484018.6.peg.377 or fig|484018.6.peg.1564

12. (3R)-3-Hydroxyoctanoyl-[acyl-carrier-protein]:NADP+ oxidoreductase, EC 1.1.1.100, 2.3.1.85, 2.3.1.86
   NADP + (R)-3-Hydroxyoctanoyl-[acyl-carrier protein] ⇌ NADPH + H+ + 3-oxooctanoyl-acp  (cytosol_0)
   Genes: fig|484018.6.peg.139 or fig|484018.6.peg.383

13. Decanoyl acyl carrier protein malonyl acyl carrier protein C acyltransferase decarboxylating, EC 2.3.1.179, 2.3.1.180, 2.3.1.41
   Decanoyl-ACP + Malonyl-acyl-carrierprotein- → CO2 + 3-oxododecanoyl-acp + ACP  (cytosol_0)
   Genes: (fig|484018.6.peg.1148 and fig|484018.6.peg.1549) or fig|484018.6.peg.377 or fig|484018.6.peg.1564

14. (3R)-3-Hydroxydodecanoyl-[acyl-carrier-protein]:NADP+ oxidoreductase, EC 1.1.1.100, 2.3.1.85, 2.3.1.86
   NADP + D-3-Hydroxydodecanoyl-[acp] ⇌ NADPH + 3-oxododecanoyl-acp  (cytosol_0)
   Genes: fig|484018.6.peg.139 or fig|484018.6.peg.383

15. Tetradecanoyl acyl carrier protein malonyl acyl carrier protein C acyltransferase decarboxylating, EC 2.3.1.179, 2.3.1.180, 2.3.1.41
   Myristoyl-ACP + Malonyl-acyl-carrierprotein- → CO2 + 3-oxohexadecanoyl-acp + ACP  (cytosol_0)
   Genes: (fig|484018.6.peg.1148 and fig|484018.6.peg.1549) or fig|484018.6.peg.377 or fig|484018.6.peg.1564

16. (3R)-3-Hydroxypalmitoyl-[acyl-carrier-protein]:NADP+ oxidoreductase, EC 1.1.1.100, 2.3.1.85, 2.3.1.86
   NADP + R-3-hydroxypalmitoyl-acyl-carrierprotein- ⇌ NADPH + 3-oxohexadecanoyl-acp  (cytosol_0)
   Genes: fig|484018.6.peg.139 or fig|484018.6.peg.383

17. Octanoyl acyl carrier protein malonyl acyl carrier protein C acyltransferase decarboxylating, EC 2.3.1.179, 2.3.1.180, 2.3.1.41
   Octanoyl-ACP + Malonyl-acyl-carrierprotein- → CO2 + 3-oxodecanoyl-acp + ACP  (cytosol_0)
   Genes: (fig|484018.6.peg.1148 and fig|484018.6.peg.1549) or fig|484018.6.peg.377 or fig|484018.6.peg.1564

18. (3R)-3-Hydroxydecanoyl-[acyl-carrier-protein]:NADP+ oxidoreductase, EC 1.1.1.100, 2.3.1.85, 2.3.1.86
   NADP + (R)-3-Hydroxydecanoyl-[acyl-carrier protein] ⇌ NADPH + H+ + 3-oxodecanoyl-acp  (cytosol_0)
   Genes: fig|484018.6.peg.139 or fig|484018.6.peg.383

19. Decanoyl acyl carrier protein malonyl CoA C acyltransferasedecarboxylating oxoacyl and enoyl reducing, EC 1.3.1.9, 2.3.1.86
   NADH + 2 H+ + (2E)-Decenoyl-[acp] → NAD + Decanoyl-ACP  (cytosol_0)
   Genes: fig|484018.6.peg.2790

20. Butyryl acyl carrier protein malonyl CoA C acyltransferasedecarboxylating oxoacyl and enoyl reducing, EC 1.3.1.9, 2.3.1.86
   NADH + 2 H+ + But-2-enoyl-[acyl-carrier protein] → NAD + Butyryl-ACP  (cytosol_0)
   Genes: fig|484018.6.peg.2790

21. rxn07579, EC 1.3.1.-, 1.3.1.9
   NADH + H+ + (2E)-Octadecenoyl-[acp] ⇌ NAD + Stearoyl-[acyl-carrier protein]  (cytosol_0)
   Genes: fig|484018.6.peg.2790

22. Octanoyl acyl carrier protein malonyl CoA C acyltransferasedecarboxylating oxoacyl and enoyl reducing, EC 1.3.1.9, 2.3.1.86
   NADH + H+ + (2E)-Octenoyl-[acp] → NAD + Octanoyl-ACP  (cytosol_0)
   Genes: fig|484018.6.peg.2790

23. Palmitate:CoA ligase (AMP-forming), EC 6.2.1.3
   ATP + CoA + Palmitate → PPi + AMP + H+ + Palmitoyl-CoA  (cytosol_0)
   Genes: fig|484018.6.peg.2538 or fig|484018.6.peg.342 or fig|484018.6.peg.2537 or fig|484018.6.peg.2615 or fig|484018.6.peg.1184

24. Acetyl-CoA:carbon-dioxide ligase (ADP-forming), EC 6.4.1.2
   ATP + Acetyl-CoA + H2CO3 ⇌ ADP + Phosphate + H+ + Malonyl-CoA  (cytosol_0)
   Genes: fig|484018.6.peg.1838

25. Hexadecanoyl acyl carrier protein malonyl CoA C acyltransferasedecarboxylating oxoacyl and enoyl reducing, EC 1.3.1.9, 2.3.1.86
   NADH + H+ + (2E)-Hexadecenoyl-[acp] → NAD + hexadecanoyl-acp  (cytosol_0)
   Genes: fig|484018.6.peg.2790

26. Tetradecanoyl acyl carrier protein malonyl CoA C acyltransferasedecarboxylating oxoacyl and enoyl reducing, EC 1.3.1.9, 2.3.1.86
   NADH + 2 H+ + (2E)-Tetradecenoyl-[acp] → NAD + Myristoyl-ACP  (cytosol_0)
   Genes: fig|484018.6.peg.2790

27. Hexanoyl acyl carrier protein malonyl CoA C acyltransferasedecarboxylating oxoacyl and enoyl reducing, EC 1.3.1.9, 2.3.1.86
   NADH + H+ + (2E)-Hexenoyl-[acp] → NAD + Hexanoyl-ACP  (cytosol_0)
   Genes: fig|484018.6.peg.2790

Subsystem: Fatty acid biosynthesis